P1_G3 (Mvgnu/glyclact): Methylglyoxal Metabolism
Organism: an organism or community that the file does not name
5 reactions and 12 genes.
The model file names no subsystems; reactions are grouped by the subsystem or pathway that their identifiers have in BiGG, VMH, KEGG or MetaCyc, so a group may be only a fragment of its pathway.

1. Methylglyoxal synthase (MGSA), EC 4.2.3.3
   Dihydroxyacetone phosphate → Methylglyoxal + Phosphate  (cytosol)
   Genes: IHANNKHC_02730 (can also be spontaneous)

2. Aldose reductase (methylglyoxal) (ALR2), EC 1.1.1.-
   H+ + Methylglyoxal + NADPH → Acetol cytosol + NADP+  (cytosol)
   Genes: IHANNKHC_00377 or IHANNKHC_00791 or IHANNKHC_01908 or IHANNKHC_03475 or IHANNKHC_03932 or IHANNKHC_04820

3. D-Lactaldehyde:NAD+ 1-oxidoreductase (LALDO2x), EC 1.1.1.78, 1.1.1.79
   H+ + Methylglyoxal + NADH → D-Lactaldehyde + NAD+  (cytosol)
   Genes: IHANNKHC_01997

4. Lactoylglutathione lyase (LGTHL), EC 4.4.1.5
   Reduced glutathione + Methylglyoxal → (R)-S-Lactoylglutathione  (cytosol)
   Genes: IHANNKHC_00074 or IHANNKHC_01003 or IHANNKHC_04610

5. Hydroxyacylglutathione hydrolase (GLYOX), EC 3.1.2.6
   H2O + (R)-S-Lactoylglutathione → Reduced glutathione + H+ + D-Lactate  (cytosol)
   Genes: IHANNKHC_04902

Genes: IHANNKHC_00377, IHANNKHC_00791, IHANNKHC_01908, IHANNKHC_03475, IHANNKHC_03932, IHANNKHC_04820, IHANNKHC_04902, IHANNKHC_01997, IHANNKHC_00074, IHANNKHC_01003, IHANNKHC_04610, IHANNKHC_02730